Exchange and demand reactions in an organism or community that the file does not name
Subsystem of nls_ecoli_cf_ColiPruned (nlarusstone/cf_fba), a genome-scale metabolic model of an organism or community that the file does not name. It holds 39 reactions.

Boundary reactions, internal_Species, leaves the system: 4 hydroxy 5 methyl 3 2H furanone; Acetate; Acetaldehyde; 2 Oxoglutarate; Ethanol; Formate; L Glutamate; H2; D Lactate; Pyruvate; Succinate; Bio.

Boundary reactions, internal_Species, both ways: Calcium; Chloride; CO2; Co2; Cu2; Fe2; Fe3; H2O; H; Mn2; Molybdate; Ammonium; O2; Sulfate; Zinc; Phosphate; magnesium; potassium; Nicotinamide adenine dinucleotide; Coenzyme A; ATP; GTP; CTP; UTP; L Glutamyl tRNA Glu; tRNA Glu R.

Boundary reactions, cytosol, enters the system: D Glucose.